Pathway: Bacterial invasion of epithelial cells - Salmonella bongori serovar 48:z41:--
KEGG pathway sbv05100
Organism: Salmonella bongori serovar 48:z41:-- (Prokaryotes > Bacteria > Enterobacteria > Salmonella)
Projected from a reference pathway through KEGG orthologs, so not all of it need apply to this organism.
Class: Human Diseases > Infectious disease: bacterial

## Genes
  N643_11155: intimin [K13735]
  N643_06165: molybdenum cofactor biosynthesis protein [K13735]
  N643_12250: cell invasion protein SipD [K13287]
  N643_12255: pathogenicity island 1 effector protein SipC [K13286]
  N643_12260: pathogenicity island 1 effector protein SipB [K13285]
  N643_12525: pathogenicity island 1 effector protein SopD [K13739]
  N643_12245: pathogenicity island 1 effector protein SipA [K13284]
  N643_12230: pathogenicity island 1 effector protein StpP [K13740]
  N643_08310: type III secretion protein SopE [K13741]
  sopB (N643_04465): inositol phosphate phosphatase SopB [K13085; EC 3.1.3.78]
